SRR9220803.asm1 (Gibbons-Lab/2021_microbiome_course_data): Pyruvate metabolism
Organism: an organism or community that the file does not name
11 reactions and 13 genes.
The model file names no subsystems; reactions are grouped by the subsystem or pathway that their identifiers have in BiGG, VMH, KEGG or MetaCyc, so a group may be only a fragment of its pathway.

reaction | equation | compartment | EC | gene rule | PMID
ACKr: Acetate kinase | Acetate + ATP <-> Acetyl phosphate + ADP | cytosol | 2.7.2.1, 2.7.2.15 | k141_15_281 or k141_15_476 | -
PTAr: Phosphotransacetylase | Acetyl-CoA + Phosphate <-> Acetyl phosphate + CoA | cytosol | 2.3.1.8 | k141_15_282 | -
ALCD22_L: Alcohol dehydrogenase (L-lactaldehyde) | L-Lactaldehyde + NAD+ <-> H+ + Methylglyoxal + NADH | cytosol | 1.1.1.21, 1.1.1.6, 1.1.1.78 | k141_15_153 | -
ALR3: Aldose reductase (acetol) | Acetol cytosol + H+ + NADPH -> (S)-Propane-1,2-diol + NADP+ | cytosol | - | k141_27_157 or k141_5_108 | -
LacR: Lactate racemase | L-Lactate <-> D-Lactate | cytosol | 5.1.2.1 | k141_14_95 | -
LDH_D: D-lactate dehydrogenase | D-Lactate + NAD+ <-> H+ + NADH + Pyruvate | cytosol | 1.1.1.28 | k141_27_145 | -
PFL: Pyruvate formate lyase | CoA + Pyruvate -> Acetyl-CoA + Formate | cytosol | 2.3.1.54 | k141_12_102 or (k141_12_101 and k141_12_102) | -
ACALD: Acetaldehyde dehydrogenase (acetylating) | Acetaldehyde + CoA + NAD+ <-> Acetyl-CoA + H+ + NADH | cytosol | 1.2.1.10 | k141_15_486 or k141_27_157 | -
NAabcO: Sodium transport out via ABC system | ATP [cytosol] + H2O [cytosol] + Sodium [cytosol] -> ADP [cytosol] + H+ [cytosol] + Sodium [extracellular space] + Phosphate [cytosol] | several | 3.6.3.15, 3.6.3.7 | k141_14_25 | -
ALCD2ir: Alcohol dehydrogenase  reverse rxn  acetaldehyde   ethanol | Acetaldehyde + H+ + NADH <-> Ethanol + NAD+ | cytosol | 1.1.1.1, 1.1.1.71 | k141_15_153 or k141_27_246 | -
ALCD2x: Alcohol dehydrogenase (ethanol) | Ethanol + NAD+ <-> Acetaldehyde + H+ + NADH | cytosol | 1.1.1.1, 1.1.1.71 | k141_15_153 or k141_15_486 or k141_27_157 or k141_27_246 | -